De Novo Triacylglycerol Biosynthesis TG(18:1(11Z)/18:4(6Z,9Z,12Z,15Z)/22:2(13Z,16Z)) (SMP0066213, PW067223)

Organism: Mus musculus
Category: Metabolic

Description
A triglyceride (TG, triacylglycerol, TAG, or triacylglyceride) is an ester derived from glycerol and three fatty acids. Triglycerides are the main constituents of body fat in humans and other animals, as well as vegetable fat. They are also present in the blood to enable the bidirectional transference of adipose fat and blood glucose from the liver, and are a major component of human skin oils (Wikipedia). De novo biosynthesis of triglycerides is also known as the phosphatidic acid pathway, and it is mainly associated with the liver and adipose tissue. All membrane-localized enzymes are coloured dark green in the image. First, dihydroxyacetone phosphate (or glycerone phosphate) from glycolysis is used by the cytosolic enzyme glycerol-3-phosphate dehydrogenase [NAD(+)] to synthesize sn-glycerol 3-phosphate. Second, the mitochondrial outer membrane enzyme glycerol-3-phosphate acyltransferase esterifies an acyl-group to the sn-1 position of sn-glycerol 3-phosphate to form 1-acyl-sn-glycerol 3-phosphate (lysophosphatidic acid or LPA). The next three steps are localized to the endoplasmic reticulum membrane. The enzyme 1-acyl-sn-glycerol-3-phosphate acyltransferase converts LPA into phosphatidic acid (1,2-diacyl-sn-glycerol 3-phosphate) by esterifying an acyl-group to the sn-2 position of the glycerol backbone. Next, magnesium-dependent phosphatidate phosphatase catalyzes the conversion of phosphatidic acid into diacylglycerol. Last, the enzyme diacylglycerol O-acyltransferase synthesizes triacylglycerol from diacylglycerol and a fatty acyl-CoA.

Reactions and transport
1. NADH + Dihydroxyacetone phosphate + Hydrogen Ion => NAD + Glycerol 3-phosphate; catalyst: Glycerol-3-phosphate dehydrogenase [NAD(+)], cytoplasmic (Gpd1)
2. Glycerol 3-phosphate + cis-Vaccenoyl-CoA => Coenzyme A + LPA(18:1(11Z)/0:0); catalyst: Glycerol-3-phosphate acyltransferase 1, mitochondrial (Gpam)
3. Transport: LPA(18:1(11Z)/0:0) [Mitochondrial Outer Membrane] => LPA(18:1(11Z)/0:0) [Endoplasmic Reticulum Membrane]
4. Stearidonoyl-CoA + LPA(18:1(11Z)/0:0) => Coenzyme A + PA(18:1(11Z)/18:4(6Z,9Z,12Z,15Z)); catalyst: 1-acyl-sn-glycerol-3-phosphate acyltransferase beta (Agpat2)
5. Water + PA(18:1(11Z)/18:4(6Z,9Z,12Z,15Z)) => DG(18:1(11Z)/18:4(6Z,9Z,12Z,15Z)/0:0) + Phosphate; catalyst: Phosphatidate phosphatase LPIN1 (Lpin1)
6. DG(18:1(11Z)/18:4(6Z,9Z,12Z,15Z)/0:0) + Docosadienoyl-CoA => Coenzyme A + TG(18:1(11Z)/18:4(6Z,9Z,12Z,15Z)/22:2(13Z,16Z)); catalyst: Diacylglycerol O-acyltransferase 1 (Dgat1)

Linked pathways
Glycolysis via Dihydroxyacetone phosphate

Proteins
Diacylglycerol O-acyltransferase 1 (Dgat1, Q9Z2A7); Glycerol-3-phosphate acyltransferase 1, mitochondrial (Gpam, Q61586); Phosphatidate phosphatase LPIN1 (Lpin1, Q91ZP3); 1-acyl-sn-glycerol-3-phosphate acyltransferase beta (Agpat2, Q8K3K7); Glycerol-3-phosphate dehydrogenase [NAD(+)], cytoplasmic (Gpd1, P13707)

Metabolites
Coenzyme A; DG(18:1(11Z)/18:4(6Z,9Z,12Z,15Z)/0:0); Dihydroxyacetone phosphate; Docosadienoyl-CoA; Glycerol 3-phosphate; Hydrogen Ion; LPA(18:1(11Z)/0:0); NAD; NADH; PA(18:1(11Z)/18:4(6Z,9Z,12Z,15Z)); Phosphate; Stearidonoyl-CoA; TG(18:1(11Z)/18:4(6Z,9Z,12Z,15Z)/22:2(13Z,16Z)); Water; cis-Vaccenoyl-CoA